L-asparagine biosynthesis III (tRNA-dependent) in Hyphomicrobium nitrativorans
Subsystem of Hyphomicrobium-nitrativorans (paromita98/RECONSTRUCTION-OF-GENOME-SCALE-METABOLIC-MODEL), a genome-scale metabolic model of Hyphomicrobium nitrativorans. It holds 5 reactions and 5 genes.

reaction | equation | compartment | EC | gene rule | PMID
rxn00189_c0: L-Glutamine amidohydrolase | H2O + L-Glutamine -> NH3 + L-Glutamate | cytosol | 3.5.1.38, 3.5.1.2 | NC_022997_1_2424624_2425292 | -
rxn01153_c0: D-Glutamine amidohydrolase | H2O + D-Glutamine -> NH3 + D-Glutamate | cytosol | 3.5.1.38, 3.5.1.2 | NC_022997_1_2424624_2425292 | -
rxn06936_c0: L-Aspartate:tRNA(Asp) ligase (AMP-forming) | ATP + L-Aspartate + tRNA(Asp) <-> H+ + AMP + PPi + L-Aspartyl-tRNA(Asp) | cytosol | 6.1.1.23 | NC_022997_1_1387093_1388889 | -
rxn06433_c0: L-Aspartate:tRNAAsn ligase (AMP-forming) | ATP + L-Aspartate + tRNA(Asn) -> H+ + AMP + PPi + Asp-tRNA(Asn) | cytosol | 6.1.1.23 | NC_022997_1_1387093_1388889 | -
rxn90115_c0: asparaginyl-tRNA synthase (glutamine-hydrolysing) | 2 H2O + ATP + L-Glutamine + Asp-tRNA(Asn) -> 2 H+ + ADP + Phosphate + L-Glutamate + L-Asparagine + tRNA(Asn) | cytosol | 6.3.5.6 | (NC_022997_1_2265715_2264381 or NC_022997_1_3084287_3082815) and NC_022997_1_3082064_3080655 | -

Genes: NC_022997_1_2424624_2425292, NC_022997_1_1387093_1388889, NC_022997_1_2265715_2264381, NC_022997_1_3084287_3082815, NC_022997_1_3082064_3080655